Bacteroides_36 (cgj-tang/MAMBO_MCMC_run): Reactions with no subsystem (part 2 of 2)
Organism: an organism or community that the file does not name
280 reactions and 227 genes.

142. 9-methyl-3-oxo-decanoyl-ACP:NADP+ oxidoreductase (rxn05393_c0), EC 1.1.1.0
   NADPH + H+ + 9-methyl-3-oxo-decanoyl-ACP <-> NADP + 9-methyl-3-hydroxy-decanoyl-ACP  (cytosol_0)
   Genes: kb|g.1754.peg.2181

143. 9-methyl-3-hydroxy-decanoyl-ACP hydro-lyase (rxn05394_c0), EC 4.2.1.0
   9-methyl-3-hydroxy-decanoyl-ACP <-> H2O + 9-methyl-trans-dec-2-enoyl-ACP  (cytosol_0)
   Genes: kb|g.1754.peg.2472

144. 9-methyl-trans-dec-2-enoyl-ACP:NAD+ oxidoreductase (A-specific) (rxn05441_c0), EC 1.3.1.0
   NADH + H+ + 9-methyl-trans-dec-2-enoyl-ACP -> NAD + 9-methyl-decanoyl-ACP  (cytosol_0)
   Genes: kb|g.1754.peg.1625

145. 9-methyl-decanoyl-ACP:malonyl-[acyl-carrier-protein] C-acyltransferase (decarboxylating) (rxn05396_c0), EC 2.3.1.0
   H+ + Malonyl-acyl-carrierprotein- + 9-methyl-decanoyl-ACP -> CO2 + ACP + 11-methyl-3-oxo-dodecanoyl-ACP  (cytosol_0)
   Genes: (kb|g.1754.peg.487) and (kb|g.1754.peg.617)

146. 11-methyl-3-oxo-dodecanoyl-ACP:NADP+ oxidoreductase (rxn05397_c0), EC 1.1.1.0
   NADPH + H+ + 11-methyl-3-oxo-dodecanoyl-ACP <-> NADP + 11-methyl-3-hydroxy-dodecanoyl-ACP  (cytosol_0)
   Genes: kb|g.1754.peg.2181

147. 11-methyl-3-hydroxy-dodecanoyl-ACP hydro-lyase (rxn05398_c0), EC 4.2.1.0
   11-methyl-3-hydroxy-dodecanoyl-ACP <-> H2O + 11-methyl-trans-dodec-2-enoyl-ACP  (cytosol_0)
   Genes: kb|g.1754.peg.2472

148. 11-methyl-trans-dodec-2-enoyl-ACP:NAD+ oxidoreductase (A-specific) (rxn05442_c0), EC 1.3.1.0
   NADH + H+ + 11-methyl-trans-dodec-2-enoyl-ACP -> NAD + 11-methyl-dodecanoyl-ACP  (cytosol_0)
   Genes: kb|g.1754.peg.1625

149. 11-methyl-dodecanoyl-ACP:malonyl-[acyl-carrier-protein] C-acyltransferase (decarboxylating) (rxn05400_c0), EC 2.3.1.0
   H+ + Malonyl-acyl-carrierprotein- + 11-methyl-dodecanoyl-ACP -> CO2 + ACP + 13-methyl-3-oxo-tetra-decanoyl-ACP  (cytosol_0)
   Genes: (kb|g.1754.peg.487) and (kb|g.1754.peg.617)

150. 13-methyl-3-oxo-tetra-decanoyl-ACP:NADP+ oxidoreductase (rxn05401_c0), EC 1.1.1.0
   NADPH + H+ + 13-methyl-3-oxo-tetra-decanoyl-ACP <-> NADP + 13-methyl-3-hydroxy-tetra-decanoyl-ACP  (cytosol_0)
   Genes: kb|g.1754.peg.2181

151. 13-methyl-3-hydroxy-tetra-decanoyl-ACP hydro-lyase (rxn05402_c0), EC 4.2.1.0
   13-methyl-3-hydroxy-tetra-decanoyl-ACP <-> H2O + 13-methyl-trans-tetra-dec-2-enoyl-ACP  (cytosol_0)
   Genes: kb|g.1754.peg.2472

152. 13-methyl-trans-tetra-dec-2-enoyl-ACP:NAD+ oxidoreductase (A-specific) (rxn05443_c0), EC 1.3.1.0
   NADH + H+ + 13-methyl-trans-tetra-dec-2-enoyl-ACP -> NAD + 13-methyl-tetra-decanoyl-ACP  (cytosol_0)
   Genes: kb|g.1754.peg.1625

153. 13-methyl-tetra-decanoyl-ACP:malonyl-[acyl-carrier-protein] C-acyltransferase (decarboxylating) (rxn05404_c0), EC 2.3.1.0
   H+ + Malonyl-acyl-carrierprotein- + 13-methyl-tetra-decanoyl-ACP -> CO2 + ACP + 15-methyl-3-oxo-hexa-decanoyl-ACP  (cytosol_0)
   Genes: (kb|g.1754.peg.487) and (kb|g.1754.peg.617)

154. 15-methyl-3-oxo-hexa-decanoyl-ACP:NADP+ oxidoreductase (rxn05405_c0), EC 1.1.1.0
   NADPH + H+ + 15-methyl-3-oxo-hexa-decanoyl-ACP <-> NADP + 15-methyl-3-hydroxy-hexa-decanoyl-ACP  (cytosol_0)
   Genes: kb|g.1754.peg.2181

155. 15-methyl-3-hydroxy-hexa-decanoyl-ACP hydro-lyase (rxn05406_c0), EC 4.2.1.0
   15-methyl-3-hydroxy-hexa-decanoyl-ACP <-> H2O + 15-methyl-trans-hexa-dec-2-enoyl-ACP  (cytosol_0)
   Genes: kb|g.1754.peg.2472

156. 15-methyl-trans-hexa-dec-2-enoyl-ACP:NAD+ oxidoreductase (A-specific) (rxn05444_c0), EC 1.3.1.0
   NADH + H+ + 15-methyl-trans-hexa-dec-2-enoyl-ACP -> NAD + 15-methyl-hexa-decanoyl-ACP  (cytosol_0)
   Genes: kb|g.1754.peg.1625

157. 4-methyl-3-oxo-pentanoyl-ACP:NADP+ oxidoreductase (rxn05410_c0), EC 1.1.1.0
   NADPH + H+ + 4-methyl-3-oxo-pentanoyl-ACP <-> NADP + 4-methyl-3-hydroxy-pentanoyl-ACP  (cytosol_0)
   Genes: kb|g.1754.peg.2181

158. 4-methyl-3-hydroxy-pentanoyl-ACP hydro-lyase (rxn05411_c0), EC 4.2.1.0
   4-methyl-3-hydroxy-pentanoyl-ACP <-> H2O + 4-methyl-trans-pent-2-enoyl-ACP  (cytosol_0)
   Genes: kb|g.1754.peg.2472

159. 4-methyl-trans-pent-2-enoyl-ACP:NAD+ oxidoreductase (A-specific) (rxn05445_c0), EC 1.3.1.0
   NADH + H+ + 4-methyl-trans-pent-2-enoyl-ACP -> NAD + 4-methyl-pentanoyl-ACP  (cytosol_0)
   Genes: kb|g.1754.peg.1625

160. 4-methyl-pentanoyl-ACP:malonyl-[acyl-carrier-protein] C-acyltransferase (decarboxylating) (rxn05413_c0), EC 2.3.1.0
   H+ + Malonyl-acyl-carrierprotein- + 4-methyl-pentanoyl-ACP -> CO2 + ACP + 6-methyl-3-oxo-heptanoyl-ACP  (cytosol_0)
   Genes: (kb|g.1754.peg.487) and (kb|g.1754.peg.617)

161. 6-methyl-3-oxo-heptanoyl-ACP:NADP+ oxidoreductase (rxn05414_c0), EC 1.1.1.0
   NADPH + H+ + 6-methyl-3-oxo-heptanoyl-ACP <-> NADP + 6-methyl-3-hydroxy-heptanoyl-ACP  (cytosol_0)
   Genes: kb|g.1754.peg.2181

162. 6-methyl-3-hydroxy-heptanoyl-ACP hydro-lyase (rxn05415_c0), EC 4.2.1.0
   6-methyl-3-hydroxy-heptanoyl-ACP <-> H2O + 6-methyl-trans-hept-2-enoyl-ACP  (cytosol_0)
   Genes: kb|g.1754.peg.2472

163. 6-methyl-trans-hept-2-enoyl-ACP:NAD+ oxidoreductase (A-specific) (rxn05446_c0), EC 1.3.1.0
   NADH + H+ + 6-methyl-trans-hept-2-enoyl-ACP -> NAD + 6-methyl-heptanoyl-ACP  (cytosol_0)
   Genes: kb|g.1754.peg.1625

164. 6-methyl-heptanoyl-ACP:malonyl-[acyl-carrier-protein] C-acyltransferase (decarboxylating) (rxn05417_c0), EC 2.3.1.0
   H+ + Malonyl-acyl-carrierprotein- + 6-methyl-heptanoyl-ACP -> CO2 + ACP + 8-methyl-3-oxo-nonanoyl-ACP  (cytosol_0)
   Genes: (kb|g.1754.peg.487) and (kb|g.1754.peg.617)

165. 8-methyl-3-oxo-nonanoyl-ACP:NADP+ oxidoreductase (rxn05418_c0), EC 1.1.1.0
   NADPH + H+ + 8-methyl-3-oxo-nonanoyl-ACP <-> NADP + 8-methyl-3-hydroxy-nonanoyl-ACP  (cytosol_0)
   Genes: kb|g.1754.peg.2181

166. 8-methyl-3-hydroxy-nonanoyl-ACP hydro-lyase (rxn05419_c0), EC 4.2.1.0
   8-methyl-3-hydroxy-nonanoyl-ACP <-> H2O + 8-methyl-trans-non-2-enoyl-ACP  (cytosol_0)
   Genes: kb|g.1754.peg.2472

167. 8-methyl-trans-non-2-enoyl-ACP:NAD+ oxidoreductase (A-specific) (rxn05447_c0), EC 1.3.1.0
   NADH + H+ + 8-methyl-trans-non-2-enoyl-ACP -> NAD + 8-methyl-nonanoyl-ACP  (cytosol_0)
   Genes: kb|g.1754.peg.1625

168. 8-methyl-nonanoyl-ACP:malonyl-[acyl-carrier-protein] C-acyltransferase (decarboxylating) (rxn05421_c0), EC 2.3.1.0
   H+ + Malonyl-acyl-carrierprotein- + 8-methyl-nonanoyl-ACP -> CO2 + ACP + 10-methyl-3-oxo-undecanoyl-ACP  (cytosol_0)
   Genes: (kb|g.1754.peg.487) and (kb|g.1754.peg.617)

169. 10-methyl-3-oxo-undecanoyl-ACP:NADP+ oxidoreductase (rxn05422_c0), EC 1.1.1.0
   NADPH + H+ + 10-methyl-3-oxo-undecanoyl-ACP <-> NADP + 10-methyl-3-hydroxy-undecanoyl-ACP  (cytosol_0)
   Genes: kb|g.1754.peg.2181

170. 10-methyl-3-hydroxy-undecanoyl-ACP hydro-lyase (rxn05423_c0), EC 4.2.1.0
   10-methyl-3-hydroxy-undecanoyl-ACP <-> H2O + 10-methyl-trans-undec-2-enoyl-ACP  (cytosol_0)
   Genes: kb|g.1754.peg.2472

171. 10-methyl-trans-undec-2-enoyl-ACP:NAD+ oxidoreductase (A-specific) (rxn05448_c0), EC 1.3.1.0
   NADH + H+ + 10-methyl-trans-undec-2-enoyl-ACP -> NAD + 10-methyl-undecanoyl-ACP  (cytosol_0)
   Genes: kb|g.1754.peg.1625

172. 10-methyl-undecanoyl-ACP:malonyl-[acyl-carrier-protein] C-acyltransferase (decarboxylating) (rxn05425_c0), EC 2.3.1.0
   H+ + Malonyl-acyl-carrierprotein- + 10-methyl-undecanoyl-ACP -> CO2 + ACP + 12-methyl-3-oxo-tridecanoyl-ACP  (cytosol_0)
   Genes: (kb|g.1754.peg.487) and (kb|g.1754.peg.617)

173. 12-methyl-3-oxo-tridecanoyl-ACP:NADP+ oxidoreductase (rxn05426_c0), EC 1.1.1.0
   NADPH + H+ + 12-methyl-3-oxo-tridecanoyl-ACP <-> NADP + 12-methyl-3-hydroxy-tridecanoyl-ACP  (cytosol_0)
   Genes: kb|g.1754.peg.2181

174. 12-methyl-3-hydroxy-tridecanoyl-ACP hydro-lyase (rxn05427_c0), EC 4.2.1.0
   12-methyl-3-hydroxy-tridecanoyl-ACP <-> H2O + 12-methyl-trans-tridec-2-enoyl-ACP  (cytosol_0)
   Genes: kb|g.1754.peg.2472

175. 12-methyl-trans-tridec-2-enoyl-ACP:NAD+ oxidoreductase (A-specific) (rxn05449_c0), EC 1.3.1.0
   NADH + H+ + 12-methyl-trans-tridec-2-enoyl-ACP -> NAD + 12-methyl-tridecanoyl-ACP  (cytosol_0)
   Genes: kb|g.1754.peg.1625

176. 12-methyl-tridecanoyl-ACP:malonyl-[acyl-carrier-protein] C-acyltransferase (decarboxylating) (rxn05429_c0), EC 2.3.1.0
   H+ + Malonyl-acyl-carrierprotein- + 12-methyl-tridecanoyl-ACP -> CO2 + ACP + 14-methyl-3-oxo-pentadecanoyl-ACP  (cytosol_0)
   Genes: (kb|g.1754.peg.487) and (kb|g.1754.peg.617)

177. 14-methyl-3-oxo-pentadecanoyl-ACP:NADP+ oxidoreductase (rxn05430_c0), EC 1.1.1.0
   NADPH + H+ + 14-methyl-3-oxo-pentadecanoyl-ACP <-> NADP + 14-methyl-3-hydroxy-pentadecanoyl-ACP  (cytosol_0)
   Genes: kb|g.1754.peg.2181

178. 14-methyl-3-hydroxy-pentadecanoyl-ACP hydro-lyase (rxn05431_c0), EC 4.2.1.0
   14-methyl-3-hydroxy-pentadecanoyl-ACP <-> H2O + 14-methyl-trans-pentadec-2-enoyl-ACP  (cytosol_0)
   Genes: kb|g.1754.peg.2472

179. 14-methyl-trans-pentadec-2-enoyl-ACP:NAD+ oxidoreductase (A-specific) (rxn05450_c0), EC 1.3.1.0
   NADH + H+ + 14-methyl-trans-pentadec-2-enoyl-ACP -> NAD + 14-methyl-pentadecanoyl-ACP  (cytosol_0)
   Genes: kb|g.1754.peg.1625

180. 3-Hydroxyoctodecanoyl-ACP:NADP+ oxidoreductase (rxn05461_c0), EC 1.1.1.0
   NADPH + H+ + 3-Oxooctodecanoyl-ACP <-> NADP + 3-Hydroxyoctodecanoyl-ACP  (cytosol_0)
   Genes: kb|g.1754.peg.2181

181. trans-Octodec-2-enoyl-ACP hydro-lyase (rxn05462_c0), EC 4.2.1.0
   3-Hydroxyoctodecanoyl-ACP <-> H2O + trans-Octodec-2-enoyl-ACP  (cytosol_0)
   Genes: kb|g.1754.peg.2472

182. trans-Octodec-2-enoyl-ACP:NAD+ oxidoreductase (A-specific) (rxn05464_c0), EC 1.3.1.0
   NADH + H+ + trans-Octodec-2-enoyl-ACP -> NAD + Octodecanoyl-ACP  (cytosol_0)
   Genes: kb|g.1754.peg.1625

183. diacylglycerol kinase (n-C12:0) (rxn08294_c0), EC 2.7.1.107
   ATP + 1,2-Diacyl-sn-glycerol didodecanoyl <-> ADP + 1,2-didodecanoyl-sn-glycerol 3-phosphate  (cytosol_0)
   Genes: kb|g.1754.peg.1841

184. CDP-diacylglycerol synthetase (n-C12:0) (rxn08306_c0), EC 2.7.7.41
   CTP + 1,2-didodecanoyl-sn-glycerol 3-phosphate <-> PPi + CDP-1,2-didodecanoylglycerol  (cytosol_0)
   Genes: kb|g.1754.peg.1924

185. Phosphatidylserine syntase (n-C12:0) (rxn09205_c0), EC 2.7.8.8
   L-Serine + CDP-1,2-didodecanoylglycerol -> CMP + H+ + phosphatidylserine didodecanoyl  (cytosol_0)
   Genes: kb|g.1754.peg.11

186. Phosphatidylserine decarboxylase (n-C12:0) (rxn09197_c0), EC 4.1.1.65
   2 H+ + phosphatidylserine didodecanoyl <-> CO2 + phosphatidylethanolamine didodecanoyl  (cytosol_0)
   Genes: kb|g.1754.peg.419

187. NAD kinase (dTTP) (rxn10060_c0), EC 2.7.1.23
   NAD + TTP <-> NADP + dTDP  (cytosol_0)
   Genes: kb|g.1754.peg.2392

188. cysteine synthase (Thiosulfate) (rxn05733_c0), EC 2.5.1.47, 2.5.1.49
   H2S2O3 + O-Acetyl-L-serine + trdrd -> Acetate + Sulfite + L-Cysteine + trdox  (cytosol_0)
   Genes: kb|g.1754.peg.196

189. myristoyl-lipoteichoic acid synthesis (n=24), linked, N-acetylglucosamine substituted (rxn10308_c0), EC 2.7.8.-
   24 UDP-N-acetylglucosamine + Myristoyllipoteichoic acid (n=24), linked, unsubstituted <-> 24 UDP + Myristoyllipoteichoic acid (n=24), linked, N-acetyl-D-glucosamine  (cytosol_0)
   Genes: kb|g.1754.peg.3215

190. FACOAL150(ISO) (rxn05249_c0), EC 6.2.1.3
   ATP + CoA + H+ + fa3 -> PPi + AMP + fa3coa  (cytosol_0)
   Genes: (kb|g.1754.peg.2270) or (kb|g.1754.peg.1087) or (kb|g.1754.peg.1668) or (kb|g.1754.peg.213) or (kb|g.1754.peg.1810)

191. Protein biosynthesis (rxn13782_c0)
   -> Protein biosynthesis  (cytosol_0)
   Genes: (kb|g.1754.peg.891) and (kb|g.1754.peg.3243) and (kb|g.1754.peg.3271) and (kb|g.1754.peg.3230) and (kb|g.1754.peg.3061) and (kb|g.1754.peg.1463) and (kb|g.1754.peg.958) and (kb|g.1754.peg.3268) and (kb|g.1754.peg.3002) and (kb|g.1754.peg.3174) and (kb|g.1754.peg.2950) and (kb|g.1754.peg.2827) and (kb|g.1754.peg.274) and (kb|g.1754.peg.654) and (kb|g.1754.peg.1544) and (kb|g.1754.peg.1922) and (kb|g.1754.peg.3455) and (kb|g.1754.peg.3460) and (kb|g.1754.peg.3461) and (kb|g.1754.peg.2362) and (kb|g.1754.peg.2878) and (kb|g.1754.peg.3382) and (kb|g.1754.peg.294) and unknown gene and (kb|g.1754.peg.847) and (kb|g.1754.peg.1294) and (kb|g.1754.peg.3417) and (kb|g.1754.peg.1152) and (kb|g.1754.peg.2230) and (kb|g.1754.peg.2929) and (kb|g.1754.peg.3500) and (kb|g.1754.peg.2842) and (kb|g.1754.peg.2778) and (kb|g.1754.peg.2906) and (kb|g.1754.peg.2253) and (kb|g.1754.peg.534) and (kb|g.1754.peg.320) and (kb|g.1754.peg.809) and (kb|g.1754.peg.1365) and (kb|g.1754.peg.3304) and (kb|g.1754.peg.3301) and (kb|g.1754.peg.451) and unknown gene and (kb|g.1754.peg.1120) and (kb|g.1754.peg.3536) and (kb|g.1754.peg.3070) and (kb|g.1754.peg.1091) and (kb|g.1754.peg.3403) and (kb|g.1754.peg.3204) and (kb|g.1754.peg.3594) and (kb|g.1754.peg.3142) and (kb|g.1754.peg.3350) and ((kb|g.1754.peg.1598) or (kb|g.1754.peg.1404)) and (kb|g.1754.peg.3555) and (kb|g.1754.peg.1063) and (kb|g.1754.peg.2766) and (kb|g.1754.peg.199) and unknown gene and (kb|g.1754.peg.1943) and (kb|g.1754.peg.2415) and (kb|g.1754.peg.3560) and (kb|g.1754.peg.684) and (kb|g.1754.peg.3386) and (kb|g.1754.peg.3366) and (kb|g.1754.peg.1) and unknown gene and (kb|g.1754.peg.3456) and (kb|g.1754.peg.1366) and (kb|g.1754.peg.2484) and (kb|g.1754.peg.804) and (kb|g.1754.peg.3309) and (kb|g.1754.peg.2981) and (kb|g.1754.peg.3054) and (kb|g.1754.peg.2659) and (kb|g.1754.peg.2565) and (kb|g.1754.peg.3136) and (kb|g.1754.peg.1963)

192. anteisoheptadecanoyl-lipoteichoic acid synthesis (n=24), linked, N-acetylglucosamine substituted (rxn10311_c0), EC 2.7.8.-
   24 UDP-N-acetylglucosamine + Anteisoheptadecanoyllipoteichoic acid (n=24), linked, unsubstituted <-> 24 UDP + Anteisoheptadecanoyllipoteichoic acid (n=24), linked, N-acetyl-D-glucosamine  (cytosol_0)
   Genes: kb|g.1754.peg.3215

193. diacylglycerol kinase (n-C16:1) (rxn08298_c0), EC 2.7.1.107
   ATP + 1,2-Diacyl-sn-glycerol dihexadec-9-enoyl <-> ADP + 1,2-dihexadec-9-enoyl-sn-glycerol 3-phosphate  (cytosol_0)
   Genes: kb|g.1754.peg.1841

194. CDP-diacylglycerol synthetase (n-C16:1) (rxn08310_c0), EC 2.7.7.41
   CTP + 1,2-dihexadec-9-enoyl-sn-glycerol 3-phosphate <-> PPi + CDP-1,2-dihexadec-9-enoylglycerol  (cytosol_0)
   Genes: kb|g.1754.peg.1924

195. Phosphatidylserine syntase (n-C16:1) (rxn09209_c0), EC 2.7.8.8
   L-Serine + CDP-1,2-dihexadec-9-enoylglycerol -> CMP + H+ + phosphatidylserine dihexadec-9-enoyl  (cytosol_0)
   Genes: kb|g.1754.peg.11

196. Phosphatidylserine decarboxylase (n-C16:1) (rxn09201_c0), EC 4.1.1.65
   2 H+ + phosphatidylserine dihexadec-9-enoyl <-> CO2 + phosphatidylethanolamine dihexadec-9enoyl  (cytosol_0)
   Genes: kb|g.1754.peg.419

197. DNA replication (rxn13783_c0)
   -> DNA replication  (cytosol_0)
   Genes: (kb|g.1754.peg.1197) and (kb|g.1754.peg.262) and ((kb|g.1754.peg.2402) or (kb|g.1754.peg.2321) or (kb|g.1754.peg.764) or (kb|g.1754.peg.80) or (kb|g.1754.peg.1921)) and unknown genes and (kb|g.1754.peg.2640) and (kb|g.1754.peg.802) and unknown genes and ((kb|g.1754.peg.2595) or (kb|g.1754.peg.2256) or (kb|g.1754.peg.2956)) and unknown gene and (kb|g.1754.peg.1032) and unknown gene and (kb|g.1754.peg.3188) and (kb|g.1754.peg.186) and (kb|g.1754.peg.938) and (kb|g.1754.peg.2986) and (kb|g.1754.peg.1938) and ((kb|g.1754.peg.2115) or (kb|g.1754.peg.1927)) and (kb|g.1754.peg.3085) and unknown gene and (kb|g.1754.peg.2187) and (kb|g.1754.peg.2792)

198. 1-octadec-7-enoyl-sn-glycerol 3-phosphate O-acyltransferase (n-C18:1) (rxn08089_c0), EC 2.3.1.51
   Octadecenoyl-ACP + 1-octadec-11-enoyl-sn-glycerol 3-phosphate -> ACP + 1,2-dioctadec-11-enoyl-sn-glycerol 3-phosphate  (cytosol_0)
   Genes: kb|g.1754.peg.331

199. CDP-diacylglycerol synthetase (n-C18:1) (rxn08312_c0), EC 2.7.7.41
   CTP + 1,2-dioctadec-11-enoyl-sn-glycerol 3-phosphate <-> PPi + CDP-1,2-dioctadec-11-enoylglycerol  (cytosol_0)
   Genes: kb|g.1754.peg.1924

200. Phosphatidylserine syntase (n-C18:1) (rxn09211_c0), EC 2.7.8.8
   L-Serine + CDP-1,2-dioctadec-11-enoylglycerol -> CMP + H+ + phosphatidylserine dioctadec-11-enoyl  (cytosol_0)
   Genes: kb|g.1754.peg.11

201. Phosphatidylserine decarboxylase (n-C18:1) (rxn09203_c0), EC 4.1.1.65
   2 H+ + phosphatidylserine dioctadec-11-enoyl <-> CO2 + phosphatidylethanolamine dioctadec-11-enoyl  (cytosol_0)
   Genes: kb|g.1754.peg.419

202. diacylglycerol kinase (n-C18:1) (rxn08300_c0), EC 2.7.1.107
   ATP + 1,2-Diacyl-sn-glycerol dioctadec-11-enoyl <-> ADP + 1,2-dioctadec-11-enoyl-sn-glycerol 3-phosphate  (cytosol_0)
   Genes: kb|g.1754.peg.1841

203. Adenosine 3',5'-bisphosphate 3'(2')-phosphohydrolase (rxn00137_c0), EC 3.1.3.7
   H2O + Adenosine 3-5-bisphosphate -> Phosphate + AMP + H+  (cytosol_0)
   Genes: kb|g.1754.peg.961

204. succinate dehyrdogenase (rxn10126_c0)
   FADH2 + Ubiquinone-8 -> FAD + Ubiquinol-8  (cytosol_0)
   Genes: (kb|g.1754.peg.3196) and (kb|g.1754.peg.3525)

205. 1-tetradecanoyl-sn-glycerol 3-phosphate O-acyltransferase (n-C12:0) (rxn08083_c0), EC 2.3.1.51
   Dodecanoyl-ACP + 1-dodecanoyl-sn-glycerol 3-phosphate -> ACP + 1,2-didodecanoyl-sn-glycerol 3-phosphate  (cytosol_0)
   Genes: kb|g.1754.peg.331

206. NADPH:protein-disulfide oxidoreductase (rxn06526_c0), EC 1.8.1.8
   NADP + Protein dithiol <-> NADPH + H+ + Protein disulfide  (cytosol_0)
   Genes: kb|g.1754.peg.2096

207. teichuronic acid (n=45), unlinked, GalNAc-GlcA repeated (rxn09996_c0)
   45 UDPglucuronate + 45 UDP-N-acetyl-D-galactosamine <-> 45 UDP + 45 H+ + 45 UMP + teichuronic acid (GlcA + GalNac, 45 repeating unit)  (cytosol_0)
   Genes: unknown genes and (kb|g.1754.peg.883)

208. 2-Acetolactate methylmutase (rxn02187_c0), EC 5.4.99.3
   ALCTT <-> 2-Oxo-3-hydroxyisovalerate  (cytosol_0)
   Genes: kb|g.1754.peg.1500

209. palmitoyl-1-acylglycerol-3-phosphate O-acyltransferase (rxn10211_c0), EC 2.3.1.51
   Palmitoyl-CoA + 1-hexadecanoyl-sn-glycerol 3-phosphate -> CoA + 1,2-dihexadecanoyl-sn-glycerol 3-phosphate  (cytosol_0)
   Genes: kb|g.1754.peg.331

210. isohexadecanoyl-lipoteichoic acid synthesis (n=24), linked, N-acetylglucosamine substituted (rxn10315_c0), EC 2.7.8.-
   24 UDP-N-acetylglucosamine + Isohexadecanoyllipoteichoic acid (n=24), linked, unsubstituted <-> 24 UDP + Isohexadecanoyllipoteichoic acid (n=24), linked, N-acetyl-D-glucosamine  (cytosol_0)
   Genes: kb|g.1754.peg.3215

211. stearoyl-lipoteichoic acid synthesis (n=24), linked, N-acetylglucosamine substituted (rxn10309_c0), EC 2.7.8.-
   24 UDP-N-acetylglucosamine + Stearoyllipoteichoic acid (n=24), linked, unsubstituted <-> 24 UDP + Stearoyllipoteichoic acid (n=24), linked, N-acetyl-D-glucosamine  (cytosol_0)
   Genes: kb|g.1754.peg.3215

212. FACOAL160(ISO) (rxn05250_c0), EC 6.2.1.3
   ATP + CoA + H+ + fa6 -> PPi + AMP + fa6coa  (cytosol_0)
   Genes: (kb|g.1754.peg.2270) or (kb|g.1754.peg.1087) or (kb|g.1754.peg.1668) or (kb|g.1754.peg.213) or (kb|g.1754.peg.1810)

213. Dihydrolipoamide:NAD+ oxidoreductase (rxn01241_c0), EC 1.8.1.4
   NAD + Dihydrolipoamide <-> NADH + H+ + Lipoamide  (cytosol_0)
   Genes: kb|g.1754.peg.578

214. hydrogen peroxide reductase (thioredoxin) (rxn09296_c0), EC 1.11.1.-
   H2O2 + trdrd -> 2 H2O + trdox  (cytosol_0)
   Genes: (kb|g.1754.peg.268) or (kb|g.1754.peg.771)

215. Sulfate adenyltransferase (rxn09240_c0)
   H2O + ATP + GTP + Sulfate <-> Phosphate + PPi + GDP + APS  (cytosol_0)
   Genes: (kb|g.1754.peg.345) and (kb|g.1754.peg.4)

216. RNA transcription (rxn13784_c0)
   -> RNA transcription  (cytosol_0)
   Genes: (kb|g.1754.peg.2194) and (kb|g.1754.peg.1428) and (kb|g.1754.peg.946) and unknown gene and (kb|g.1754.peg.3121) and unknown gene and (kb|g.1754.peg.2863) and ((kb|g.1754.peg.644) or (kb|g.1754.peg.172) or (kb|g.1754.peg.3224)) and (kb|g.1754.peg.2138) and unknown gene and (kb|g.1754.peg.295) and (kb|g.1754.peg.2978) and (kb|g.1754.peg.2848)

217. 1-hexadecanoyl-sn-glycerol 3-phosphate O-acyltransferase (n-C16:0) (rxn08086_c0), EC 2.3.1.51
   Palmitoyl-ACP + 1-hexadecanoyl-sn-glycerol 3-phosphate -> ACP + 1,2-dihexadecanoyl-sn-glycerol 3-phosphate  (cytosol_0)
   Genes: kb|g.1754.peg.331

218. FACOAL170(ISO) (rxn05252_c0), EC 6.2.1.3
   ATP + CoA + H+ + fa11 -> PPi + AMP + fa11coa  (cytosol_0)
   Genes: (kb|g.1754.peg.2270) or (kb|g.1754.peg.1087) or (kb|g.1754.peg.1668) or (kb|g.1754.peg.213) or (kb|g.1754.peg.1810)

219. Acetyl-CoA:maltose O-acetyltransferase (rxn01133_c0), EC 2.3.1.79
   Acetyl-CoA + Maltose -> CoA + Acetyl-maltose  (cytosol_0)
   Genes: kb|g.1754.peg.2775

220. FACOAL140(ISO) (rxn05247_c0), EC 6.2.1.3
   ATP + CoA + H+ + fa1 -> PPi + AMP + fa1coa  (cytosol_0)
   Genes: (kb|g.1754.peg.2270) or (kb|g.1754.peg.1087) or (kb|g.1754.peg.1668) or (kb|g.1754.peg.213) or (kb|g.1754.peg.1810)

221. alpha-N-arabinofuranosidase (rxn09988_c0), EC 3.2.1.55
   2 H2O + Arabinan -> 3 L-Arabinose  (cytosol_0)
   Genes: (kb|g.1754.peg.545) or (kb|g.1754.peg.1469) or (kb|g.1754.peg.2363)

222. diacylglycerol kinase (n-C14:1) (rxn08296_c0), EC 2.7.1.107
   ATP + 1,2-Diacyl-sn-glycerol ditetradec-7-enoyl <-> ADP + 1,2-ditetradec-7-enoyl-sn-glycerol 3-phosphate  (cytosol_0)
   Genes: kb|g.1754.peg.1841

223. CDP-diacylglycerol synthetase (n-C14:1) (rxn08308_c0), EC 2.7.7.41
   CTP + 1,2-ditetradec-7-enoyl-sn-glycerol 3-phosphate <-> PPi + CDP-1,2-ditetradec-7-enoylglycerol  (cytosol_0)
   Genes: kb|g.1754.peg.1924

224. Phosphatidylserine syntase (n-C14:1) (rxn09207_c0), EC 2.7.8.8
   L-Serine + CDP-1,2-ditetradec-7-enoylglycerol -> CMP + H+ + phosphatidylserine ditetradec-7-enoyl  (cytosol_0)
   Genes: kb|g.1754.peg.11

225. Phosphatidylserine decarboxylase (n-C14:1) (rxn09199_c0), EC 4.1.1.65
   2 H+ + phosphatidylserine ditetradec-7-enoyl <-> CO2 + phosphatidylethanolamine ditetradec-7-enoyl  (cytosol_0)
   Genes: kb|g.1754.peg.419

226. MECDPDH (rxn05293_c0)
   NADH + H+ + 2-C-methyl-D-erythritol2-4-cyclodiphosphate -> H2O + NAD + 1-Hydroxy-2-methyl-2-butenyl 4-diphosphate  (cytosol_0)
   Genes: kb|g.1754.peg.2975

227. guanylate kinase (GMP:dATP) (rxn09562_c0)
   dATP + GMP <-> GDP + dADP  (cytosol_0)
   Genes: kb|g.1754.peg.2768

228. FACOAL150(anteiso) (rxn05248_c0), EC 6.2.1.3
   ATP + CoA + H+ + fa4 -> PPi + AMP + fa4coa  (cytosol_0)
   Genes: (kb|g.1754.peg.2270) or (kb|g.1754.peg.1087) or (kb|g.1754.peg.1668) or (kb|g.1754.peg.213) or (kb|g.1754.peg.1810)

229. palmitoyl-lipoteichoic acid synthesis (n=24), linked, N-acetylglucosamine substituted (rxn10307_c0), EC 2.7.8.-
   24 UDP-N-acetylglucosamine + Palmitoyllipoteichoic acid (n=24), linked, unsubstituted <-> 24 UDP + Palmitoyllipoteichoic acid (n=24), linked, N-acetyl-D-glucosamine  (cytosol_0)
   Genes: kb|g.1754.peg.3215

230. 1-hexadec-7-enoyl-sn-glycerol 3-phosphate O-acyltransferase (n-C16:1) (rxn08087_c0), EC 2.3.1.51
   Hexadecenoyl-ACP + 1-hexadec-9-enoyl-sn-glycerol 3-phosphate -> ACP + 1,2-dihexadec-9-enoyl-sn-glycerol 3-phosphate  (cytosol_0)
   Genes: kb|g.1754.peg.331

231. 4-amino-5-hydroxymethyl-2-methylpyrimidine synthetase (rxn09997_c0)
   H2O + AIR <-> 0.5 O2 + Phosphate + 2 H+ + Glycolaldehyde + Toxopyrimidine  (cytosol_0)
   Genes: kb|g.1754.peg.2445

232. rxn05938 (rxn05938_c0), EC 1.2.7.1
   CO2 + Acetyl-CoA + H+ + Reducedferredoxin <-> CoA + Pyruvate + Oxidizedferredoxin  (cytosol_0)
   Genes: kb|g.1754.peg.1163

233. 2-Acetolactate pyruvate-lyase (carboxylating) (rxn02185_c0), EC 2.2.1.6
   TPP + ALCTT <-> Pyruvate + 2-Hydroxyethyl-ThPP  (cytosol_0)
   Genes: (kb|g.1754.peg.1253) and (kb|g.1754.peg.1375)

234. (S)-2-Aceto-2-hydroxybutanoate pyruvate-lyase (carboxylating) (rxn03194_c0), EC 2.2.1.6
   2-Oxobutyrate + 2-Hydroxyethyl-ThPP <-> TPP + 2-Aceto-2-hydroxybutanoate  (cytosol_0)
   Genes: (kb|g.1754.peg.1253) and (kb|g.1754.peg.1375)

235. 2-oxoglutarate synthase (rev) (rxn05939_c0), EC 1.2.7.3
   CO2 + H+ + Succinyl-CoA + Reducedferredoxin <-> CoA + 2-Oxoglutarate + Oxidizedferredoxin  (cytosol_0)
   Genes: (kb|g.1754.peg.1533) or ((kb|g.1754.peg.1358) or (kb|g.1754.peg.74)) or ((kb|g.1754.peg.1658) or (kb|g.1754.peg.248)) or (kb|g.1754.peg.1098)

236. adenylate kinase (Inorganic triphosphate) (rxn10052_c0)
   AMP + H+ + Triphosphate <-> ADP + PPi  (cytosol_0)
   Genes: kb|g.1754.peg.962

237. isotetradecanoyl-lipoteichoic acid synthesis (n=24), linked, N-acetylglucosamine substituted (rxn10312_c0), EC 2.7.8.-
   24 UDP-N-acetylglucosamine + Isotetradecanoyllipoteichoic acid (n=24), linked, unsubstituted <-> 24 UDP + Isotetradecanoyllipoteichoic acid (n=24), linked, N-acetyl-D-glucosamine  (cytosol_0)
   Genes: kb|g.1754.peg.3215

238. 1L-myo-Inositol-1-phosphate lyase (isomerizing) (rxn00609_c0)
   Inositol 1-phosphate <-> D-glucose-6-phosphate  (cytosol_0)
   Genes: kb|g.1754.peg.1034

239. FACOAL170(anteiso) (rxn05251_c0), EC 6.2.1.3
   ATP + CoA + H+ + fa12 -> PPi + AMP + fa12coa  (cytosol_0)
   Genes: (kb|g.1754.peg.2270) or (kb|g.1754.peg.1087) or (kb|g.1754.peg.1668) or (kb|g.1754.peg.213) or (kb|g.1754.peg.1810)

240. 1-octadecanoyl-sn-glycerol 3-phosphate O-acyltransferase (n-C18:0) (rxn08088_c0), EC 2.3.1.51
   Octadecanoyl-ACP + 1-octadecanoyl-sn-glycerol 3-phosphate -> ACP + 1,2-dioctadecanoyl-sn-glycerol 3-phosphate  (cytosol_0)
   Genes: kb|g.1754.peg.331

241. isoheptadecanoyl-lipoteichoic acid synthesis (n=24), linked, N-acetylglucosamine substituted (rxn10310_c0), EC 2.7.8.-
   24 UDP-N-acetylglucosamine + Isoheptadecanoyllipoteichoic acid (n=24), linked, unsubstituted <-> 24 UDP + Isoheptadecanoyllipoteichoic acid (n=24), linked, N-acetyl-D-glucosamine  (cytosol_0)
   Genes: kb|g.1754.peg.3215

242. cpd00155 phosphorylase (rxn05740_c0)
   Phosphate + H+ + Glycogen <-> Glucose-1-phosphate + glycogen(n-1)  (cytosol_0)
   Genes: (kb|g.1754.peg.2822) or (kb|g.1754.peg.189)

243. aminopeptidase (rxn12638_c0)
   H2O + gly-pro-L -> Glycine + H+ + L-Proline  (cytosol_0)
   Genes: ((kb|g.1754.peg.2365) or (kb|g.1754.peg.801)) or ((kb|g.1754.peg.2084) or (kb|g.1754.peg.3538))

244. aminopeptidase (rxn12643_c0), EC 3.4.13.18
   H2O + Ala-Leu -> L-Alanine + L-Leucine  (cytosol_0)
   Genes: ((kb|g.1754.peg.2365) or (kb|g.1754.peg.801)) or ((kb|g.1754.peg.2084) or (kb|g.1754.peg.3538))

245. 1-tetradec-7-enoyl-sn-glycerol 3-phosphate O-acyltransferase (n-C14:1) (rxn08085_c0), EC 2.3.1.51
   Tetradecenoyl-ACP + 1-tetradec-7-enoyl-sn-glycerol 3-phosphate -> ACP + 1,2-ditetradec-7-enoyl-sn-glycerol 3-phosphate  (cytosol_0)
   Genes: kb|g.1754.peg.331

246. fatty-acid--CoA ligase (octadecenoate) (rxn09448_c0)
   ATP + CoA + H+ + octadecenoate -> PPi + AMP + Octadecenoyl-CoA  (cytosol_0)
   Genes: (kb|g.1754.peg.2270) or (kb|g.1754.peg.1087) or (kb|g.1754.peg.1668) or (kb|g.1754.peg.213) or (kb|g.1754.peg.1810)

247. anteisopentadecanoyl-lipoteichoic acid synthesis (n=24), linked, N-acetylglucosamine substituted (rxn10314_c0), EC 2.7.8.-
   24 UDP-N-acetylglucosamine + Anteisopentadecanoyllipoteichoic acid (n=24), linked, unsubstituted <-> 24 UDP + Anteisopentadecanoyllipoteichoic acid (n=24), linked, N-acetyl-D-glucosamine  (cytosol_0)
   Genes: kb|g.1754.peg.3215

248. Glycerone phosphate phosphohydrolase (alkaline optimum) (rxn00743_c0), EC 3.1.3.1, 3.1.3.2
   H2O + Glycerone-phosphate -> Phosphate + H+ + Glycerone  (cytosol_0)
   Genes: (kb|g.1754.peg.1261) or (kb|g.1754.peg.587)

249. 1-tetradecanoyl-sn-glycerol 3-phosphate O-acyltransferase (n-C14:0) (rxn08084_c0), EC 2.3.1.51
   Myristoyl-ACP + 1-tetradecanoyl-sn-glycerol 3-phosphate -> ACP + 1,2-ditetradecanoyl-sn-glycerol 3-phosphate  (cytosol_0)
   Genes: kb|g.1754.peg.331

250. fatty-acid--CoA ligase (hexadecenoate), peroxisomal (rxn09450_c0)
   ATP + CoA + H+ + hexadecenoate -> PPi + AMP + Hexadecenoyl-CoA  (cytosol_0)
   Genes: (kb|g.1754.peg.2270) or (kb|g.1754.peg.1087) or (kb|g.1754.peg.1668) or (kb|g.1754.peg.213) or (kb|g.1754.peg.1810)

251. isopentadecanoyl-lipoteichoic acid synthesis (n=24), linked, N-acetylglucosamine substituted (rxn10313_c0), EC 2.7.8.-
   24 UDP-N-acetylglucosamine + Isopentadecanoyllipoteichoic acid (n=24), linked, unsubstituted <-> 24 UDP + Isopentadecanoyllipoteichoic acid (n=24), linked, N-acetyl-D-glucosamine  (cytosol_0)
   Genes: kb|g.1754.peg.3215

252. O-Succinylbenzoyl-CoA 1,4-dihydroxy-2-naphthoate-lyase (rxn02898_c0), EC 4.1.3.36
   Succinylbenzoyl-CoA <-> CoA + 1-4-Dihydroxy-2-naphthoate  (cytosol_0)
   Genes: kb|g.1754.peg.1282

253. rxn04132 (rxn04132_c0)
   H2O + 5-Hydroxyisourate -> CO2 + (R)-Allantoin  (cytosol_0)
   Genes: unknown gene

254. rxn04133 (rxn04133_c0)
   H2O + 5-Hydroxyisourate -> CO2 + Allantoin  (cytosol_0)
   Genes: unknown gene

255. 2-octaprenylphenol hydroxylase (rxn12225_c0)
   O2 + 2 2-Octaprenylphenol -> 2 2-Octaprenyl-6-hydroxyphenol  (cytosol_0)
   Genes: unknown gene

256. 2-octaprenyl-6-methoxyphenol hydroxylase (rxn12224_c0)
   O2 + 2-Octaprenyl-6-methoxyphenol -> H2O + 2-Octaprenyl-6-methoxy-1,4-benzoquinone  (cytosol_0)
   Genes: unknown gene

257. Lysophospholipase L1 (2-acylglycerophosphoglycerol, n-C18:0) (periplasm) (rxn08815_c0), EC 3.1.1.5
   H+ + ocdca + Glycerophosphoglycerol -> H2O + 1-Acyl-sn-glycero-3-phosphoglycerol octadecanoyl  (cytosol_0)
   Genes: unknown gene

258. Phospholipase A2 (phosphatidylglycerol, n-C18:0) (periplasm) (rxn09163_c0), EC 3.1.1.4
   H+ + ocdca + 1-Acyl-sn-glycero-3-phosphoglycerol octadecanoyl -> H2O + Phosphatidylglycerol dioctadecanoyl  (cytosol_0)
   Genes: unknown gene

259. LPS heptose kinase I (LPS core synthesis) (rxn08708_c0)
   ATP + heptosyl-heptosyl-kdo2-lipidA -> ADP + phospho-heptosyl-heptosyl-kdo2-lipidA  (cytosol_0)
   Genes: unknown gene

260. heptosyltransferase III (LPS core synthesis) (rxn08712_c0)
   ADP-L-glycero-D-manno-heptose + phospho-heptosyl-heptosyl-kdo2-lipidA -> ADP + heptosyl-phospho-heptosyl-heptosyl-kdo2-lipidA  (cytosol_0)
   Genes: unknown gene

261. LPS heptose kinase II (LPS core synthesis) (rxn08709_c0)
   ATP + heptosyl-phospho-heptosyl-heptosyl-kdo2-lipidA -> ADP + phospho-heptosyl-phospho-heptosyl-heptosyl-kdo2-lipidA  (cytosol_0)
   Genes: unknown gene

262. 3-deoxy-D-manno-octulosonic acid transferase III (LPS core biosynthesis) (rxn08954_c0)
   CMP-KDO + phospho-heptosyl-phospho-heptosyl-heptosyl-kdo2-lipidA -> CMP + kdo-phospho-heptosyl-phospho-heptosyl-heptosyl-kdo2-lipidA  (cytosol_0)
   Genes: unknown gene

263. rhamnosyltransferase I (LPS core biosynthesis) (rxn09225_c0)
   dTDP-rhamnose + kdo-phospho-heptosyl-phospho-heptosyl-heptosyl-kdo2-lipidA -> dTDP + inner core oligosaccharide lipid A  (cytosol_0)
   Genes: unknown gene

264. glucosyltransferase I (LPS core synthesis) (rxn08618_c0)
   UDP-glucose + inner core oligosaccharide lipid A -> UDP + glucosyl-inner core oligosaccharide lipid A  (cytosol_0)
   Genes: unknown gene

265. galactosyltransferase I (LPS core synthesis) (rxn08583_c0)
   UDP-glucose + glucosyl-inner core oligosaccharide lipid A -> UDP + galactosyl-glucosyl-inner core oligosaccharide lipid A  (cytosol_0)
   Genes: unknown gene

266. glucosyltransferase II (LPS core synthesis) (rxn08619_c0)
   UDP-glucose + galactosyl-glucosyl-inner core oligosaccharide lipid A -> UDP + glucosyl-galactosyl-glucosyl-inner core oligosaccharide lipid A  (cytosol_0)
   Genes: unknown gene

267. glucosyltransferase III (LPS core synthesis) (rxn08620_c0)
   UDP-glucose + glucosyl-galactosyl-glucosyl-inner core oligosaccharide lipid A -> UDP + glucosyl-glucosyl-galactosyl-glucosyl-inner core oligosaccharide lipid A  (cytosol_0)
   Genes: unknown gene

268. heptosyltransferase IV (LPS core synthesis) (rxn08713_c0)
   ADP-L-glycero-D-manno-heptose + glucosyl-glucosyl-galactosyl-glucosyl-inner core oligosaccharide lipid A -> ADP + core oligosaccharide lipid A  (cytosol_0)
   Genes: unknown gene

269. fumarate reductase (rxn08527_c0), EC 1.3.99.1
   Fumarate + Menaquinol 8 <-> Succinate + Menaquinone 8  (cytosol_0)
   Genes: ((kb|g.1754.peg.3196) and (kb|g.1754.peg.3525)) or (kb|g.1754.peg.3525)

270. fumarate reductase (rxn08528_c0), EC 1.3.99.1
   Fumarate + 2-Demethylmenaquinol 8 <-> Succinate + 2-Demethylmenaquinone 8  (cytosol_0)
   Genes: ((kb|g.1754.peg.3196) and (kb|g.1754.peg.3525)) or (kb|g.1754.peg.3525)

271. NADH dehydrogenase (demethylmenaquinone-8 & 0 protons) (rxn08976_c0), EC 1.6.5.2, 1.6.5.3
   NADH + H+ + 2-Demethylmenaquinone 8 -> NAD + 2-Demethylmenaquinol 8  (cytosol_0)
   Genes: kb|g.1754.peg.1644

272. S-adenosylmethione:2-demethylmenaquinone methyltransferase (rxn10094_c0)
   S-Adenosyl-L-methionine + 2-Demethylmenaquinone 8 -> S-Adenosyl-homocysteine + H+ + Menaquinone 8  (cytosol_0)
   Genes: kb|g.1754.peg.1097

273. S-adenosylmethione:2-demthylmenaquinone methyltransferase (menaquinone 7) (rxn13661_c0)
   S-Adenosyl-homocysteine + H+ + Menaquinone 7 -> S-Adenosyl-L-methionine + 2dmmq7  (cytosol_0)
   Genes: unknown gene

274. Biotin synthase (rxn08180_c0), EC 2.8.1.6
   S-Adenosyl-L-methionine + S + Dethiobiotin -> L-Methionine + H+ + BIOT + 5'-Deoxyadenosine  (cytosol_0)
   Genes: kb|g.1754.peg.1931

275. DHNAOT7 (rxn05267_c0)
   NADH + CO2 + PPi + 2dmmq7 -> NAD + 1-4-Dihydroxy-2-naphthoate + all-trans-Heptaprenyl diphosphate  (cytosol_0)
   Genes: unknown gene

276. rxn12008 (rxn12008_c0), EC 2.5.1.-
   Isopentenyldiphosphate + all-trans-Heptaprenyl diphosphate -> PPi + Farnesylfarnesylgeraniol  (cytosol_0)
   Genes: unknown gene

277. NADH dehydrogenase (menaquinone-8 & 0 protons) (rxn08971_c0), EC 1.6.5.3
   NADH + H+ + Menaquinone 8 -> NAD + Menaquinol 8  (cytosol_0)
   Genes: kb|g.1754.peg.1644

278. dihydroorotic acid (menaquinone-8) (rxn08336_c0), EC 1.3.3.1
   S-Dihydroorotate + Menaquinone 8 -> Orotate + Menaquinol 8  (cytosol_0)
   Genes: (kb|g.1754.peg.711) or ((kb|g.1754.peg.2902) and (kb|g.1754.peg.2499))

279. Acetyl-CoA:carbon-dioxide ligase (ADP-forming) (rxn06673_c0), EC 6.4.1.2
   Acetyl-CoA + Carboxybiotin-carboxyl-carrier protein -> Malonyl-CoA + Holo-[carboxylase]  (cytosol_0)
   Genes: (kb|g.1754.peg.682) and (kb|g.1754.peg.682)

280. biotin-carboxyl-carrier-protein:carbon-dioxide ligase (ADP-forming) (rxn06672_c0), EC 6.3.4.14
   ATP + H2CO3 + Holo-[carboxylase] <-> ADP + Phosphate + H+ + Carboxybiotin-carboxyl-carrier protein  (cytosol_0)
   Genes: (kb|g.1754.peg.528) and (kb|g.1754.peg.952) and unknown gene and (kb|g.1754.peg.806)